A KEGG organism pathway
Organism: Bifidobacterium animalis subsp. lactis Bl12 (Prokaryotes > Bacteria > Actinomycetota > Bifidobacterium)
Derived from the reference map by orthology, which does not show that the pathway is active here.

Reactions:
  Propanoyl-CoA => (S)-Methylmalonyl-CoA. ATP + Propanoyl-CoA + HCO3- <=> ADP + Orthophosphate + (S)-Methylmalonyl-CoA (R01859, EC 6.4.1.3). Catalysed by propionyl-CoA carboxylase beta subunit: BL12_01590; acetyl-CoA/propionyl-CoA/long-chain acyl-CoA carboxylase, biotin carboxylase, biotin carboxyl carrier protein: BL12_00705, BL12_01585.
  2-Phosphoglycolate => Glycolate. 2-Phosphoglycolate + H2O <=> Glycolate + Orthophosphate (R01334, EC 3.1.3.18). Catalysed by phosphoglycolate phosphatase: BL12_04015.
  Glycine => Ammonia. Glycine + Tetrahydrofolate + NAD+ <=> 5,10-Methylenetetrahydrofolate + Ammonia + CO2 + NADH + H+ (R01221, EC 1.4.1.27). Catalysed by dihydrolipoyl dehydrogenase: BL12_03505; glycine cleavage system H protein: gcvH (BL12_06840).
  Acetyl-CoA + Oxaloacetate <=> Citrate. Citrate + CoA <=> Acetyl-CoA + H2O + Oxaloacetate (R00351, EC 2.3.3.1). Catalysed by citrate synthase: BL12_02710.
  Citrate <=> cis-Aconitate. Citrate <=> cis-Aconitate + H2O (R01325, EC 4.2.1.3). Catalysed by aconitate hydratase A / 2-methylisocitrate dehydratase: acnA (BL12_05675).
  cis-Aconitate <=> Isocitrate. Isocitrate <=> cis-Aconitate + H2O (R01900, EC 4.2.1.3). Catalysed by aconitate hydratase A / 2-methylisocitrate dehydratase: acnA.
  Oxalyl-CoA => Formyl-CoA. Oxalyl-CoA <=> Formyl-CoA + CO2 (R01908, EC 4.1.1.8). Catalysed by oxalyl-CoA decarboxylase: oxc (BL12_07265).
  Formyl-CoA => Oxalyl-CoA + Formate. Formyl-CoA + Oxalate <=> Formate + Oxalyl-CoA (R07290, EC 2.8.3.16). Catalysed by formyl-CoA transferase: frc (BL12_07250).
  L-Glutamate => L-Glutamine. ATP + L-Glutamate + Ammonia <=> ADP + Orthophosphate + L-Glutamine (R00253, EC 6.3.1.2). Catalysed by glutamine synthetase: glnA (BL12_03495), glnA (BL12_06105).

Name of this pathway: Glyoxylate and dicarboxylate metabolism - Bifidobacterium animalis subsp. lactis Bl12
KEGG pathway bani00630
Class: Metabolism > Carbohydrate metabolism
